AGORA2 Acinetobacter baumannii NIPH 60: Pentose and glucuronate interconversions
Organism: Acinetobacter baumannii NIPH 60
4 reactions and 7 genes.

reaction | equation | compartment | EC | gene rule | PMID
2,5-dioxopentanoate:NADP+ 5-oxidoreductase | 2,5-Dioxopentanoate + H2O + NADP+ <-> 2-Oxoglutarate + 2 H+ + NADPH | cytosol | 1.2.1.3, 1.2.1.26 | F961_RS13055 or F961_RS13180 or F961_RS16690 or F961_RS15590 | -
arabinose-5-phosphate isomerase | D-ribulose 5-phosphate(2-) <-> D-Arabinose 5-phosphate | cytosol | 5.3.1.13 | F961_RS15960 | -
L-ribulose-5-phosphate 3-epimerase | L-Ribulose 5-phosphate <-> L-Xylulose 5-phosphate | cytosol | 5.1.3.22, 5.-.-.- | 1217647.3.2426_38.peg | -
D-Xylonate hydro-lyase | D-Xylonate -> 2-Dehydro-3-deoxy-D-xylonate + H2O | cytosol | 4.2.1.82 | F961_RS13185 | -

Genes: F961_RS13055, F961_RS13180, F961_RS16690, F961_RS15590, F961_RS15960, 1217647.3.2426_38.peg, F961_RS13185